Cardiolipin Biosynthesis CL(18:4(6Z,9Z,12Z,15Z)/16:1(9Z)/14:0/20:4(5Z,8Z,11Z,14Z)) (SMP0659782)

Organism: Rattus norvegicus
Category: Metabolite Pathway / Metabolic
Propagated by homology from SMP0219248

Description:
Cardiolipin (CL) is an important component of the inner mitochondrial membrane where it constitutes about 20% of the total lipid composition. It is essential for the optimal function of numerous enzymes that are involved in mitochondrial energy metabolism (Wikipedia). Cardiolipin biosynthesis occurs mainly in the mitochondria, but there also exists an alternative synthesis route for CDP-diacylglycerol that takes place in the endoplasmic reticulum. This second route may supplement this pathway. All membrane-localized enzymes are coloured dark green in the image. First, dihydroxyacetone phosphate (or glycerone phosphate) from glycolysis is used by the cytosolic enzyme glycerol-3-phosphate dehydrogenase [NAD(+)] to synthesize sn-glycerol 3-phosphate. Second, the mitochondrial outer membrane enzyme glycerol-3-phosphate acyltransferase esterifies an acyl-group to the sn-1 position of sn-glycerol 3-phosphate to form 1-acyl-sn-glycerol 3-phosphate (lysophosphatidic acid or LPA). Third, the enzyme 1-acyl-sn-glycerol-3-phosphate acyltransferase converts LPA into phosphatidic acid (PA or 1,2-diacyl-sn-glycerol 3-phosphate) by esterifying an acyl-group to the sn-2 position of the glycerol backbone. PA is then transferred to the inner mitochondrial membrane to continue cardiolipin synthesis. Fourth, magnesium-dependent phosphatidate cytidylyltransferase catalyzes the conversion of PA into CDP-diacylglycerol. Fifth, CDP-diacylglycerol--glycerol-3-phosphate 3-phosphatidyltransferase synthesizes phosphatidylglycerophosphate (PGP). Sixth, phosphatidylglycerophosphatase and protein-tyrosine phosphatase dephosphorylates PGP to form phosphatidylglycerol (PG). Last, cardiolipin synthase catalyzes the synthesis of cardiolipin by transferring a phosphatidyl group from a second CDP-diacylglycerol to PG. It requires a divalent metal cation cofactor.

References:
PMID 15057822, PMID 22673903, PMID 15489334, PMID 15632090